Polyketide sugar unit biosynthesis - Porphyromonas gingivalis W83
KEGG pathway pgi00523
Organism: Porphyromonas gingivalis W83 (Prokaryotes > Bacteria > Bacteroidota > Porphyromonas)
Projected from a reference pathway through KEGG orthologs, so not all of it need apply to this organism.
Class: Metabolism > Metabolism of terpenoids and polyketides

dTDP-L-Rha biosynthesis, Glc-1P => dTDP-L-Rha (module M00793, complete in this genome):
1) D-Glucose 1-phosphate => dTDP-glucose. dTTP + D-Glucose 1-phosphate <=> Diphosphate + dTDP-glucose (R02328, EC 2.7.7.24). Catalysed by glucose-1-phosphate thymidylyltransferase: rfbA (PG_1563).
2) dTDP-glucose => dTDP-4-oxo-6-deoxy-D-glucose. dTDP-glucose <=> dTDP-4-oxo-6-deoxy-D-glucose + H2O (R06513, EC 4.2.1.46). Catalysed by dTDP-glucose 4,6-dehydratase: rfbB (PG_1560).
3) dTDP-4-oxo-6-deoxy-D-glucose <=> dTDP-4-dehydro-beta-L-rhamnose (R06514, EC 5.1.3.13). Catalysed by dTDP-4-dehydrorhamnose 3,5-epimerase: rfbC (PG_1562).
4) dTDP-4-dehydro-beta-L-rhamnose => dTDP-L-rhamnose. dTDP-L-rhamnose + NADP+ <=> dTDP-4-dehydro-beta-L-rhamnose + NADPH + H+ (R02777, EC 1.1.1.133). Catalysed by dTDP-4-dehydrorhamnose reductase: rfbD (PG_1561).

Modules complete in this genome:
* dTDP-L-Rha biosynthesis, Glc-1P => dTDP-L-Rha (M00793)
